AGORA2 Helicobacter pylori Hp M2: Galactose metabolism
Organism: Helicobacter pylori Hp M2
4 reactions and 8 genes.
Reactions are grouped by the subsystem they have in other AGORA2 strains.

- 2-Dehydro-3-deoxy-D-galactonate 6-phosphate <=> Glyceraldehyde 3-phosphate + Pyruvate in the cytoplasm. 2-dehydro-3-deoxy-6-phosphogalactonate aldolase (EC 4.1.2.21), encoded by AYS02_RS07360 or AYS02_RS04665 or WP_000850843.1.
- D-Glucose 1-phosphate + H+ + UTP <=> Diphosphate + UDPglucose in the cytoplasm. UTP-Glucose-1-Phosphate Uridylyltransferase (EC 2.7.7.9), encoded by WP_000591518.1 or AYS02_RS03855.
- UDPglucose <=> UDP-D-galactose(2-) in the cytoplasm. UDPglucose 4-Epimerase (EC 5.1.3.2), encoded by WP_001196161.1 or AYS02_RS02690.
- 1,4-Lactone + H2O <=> 4-Hydroxyacid + H+ in the cytoplasm. 1,4-Lactone hydroxyacylhydrolase, encoded by WP_000174026.1.